Glutathione metabolism - Rhodococcus erythropolis BG43
KEGG pathway reb00480
Organism: Rhodococcus erythropolis BG43 (Prokaryotes > Bacteria > Actinomycetota > Rhodococcus)
Projected from a reference pathway through KEGG orthologs, so not all of it need apply to this organism.
Only part of this genome's gene assignments is listed here.
Class: Metabolism > Metabolism of other amino acids

## Reactions
  L-Glutamate => gamma-L-Glutamyl-L-cysteine. ATP + L-Glutamate + L-Cysteine <=> ADP + Orthophosphate + gamma-L-Glutamyl-L-cysteine (R00894, EC 6.3.2.2). Catalysed by glutamate---cysteine ligase: XU06_20415; glutamate---cysteine ligase / carboxylate-amine ligase: XU06_05600, XU06_07335, XU06_27715.
  5-Oxoproline => L-Glutamate. ATP + 5-Oxoproline + 2 H2O <=> ADP + Orthophosphate + L-Glutamate (R00251, EC 3.5.2.9). Catalysed by 5-oxoprolinase (ATP-hydrolysing) subunit A: XU06_01475, XU06_03630; 5-oxoprolinase (ATP-hydrolysing) subunit B: XU06_01480; 5-oxoprolinase (ATP-hydrolysing) subunit C: XU06_01485.
  Glutathione => Glutathione disulfide. Hydrogen peroxide + 2 Glutathione <=> Glutathione disulfide + 2 H2O (R00274, EC 1.11.1.9). Catalysed by glutathione peroxidase: XU06_04945.
  Cys-Gly => Glycine + L-Cysteine. Cys-Gly + H2O <=> L-Cysteine + Glycine (R00899, EC 3.4.11.1, 3.4.11.2). Catalysed by leucyl aminopeptidase: XU06_16800; aminopeptidase N: XU06_15115, XU06_17875.
  R-S-Cysteinylglycine => S-Substituted L-cysteine + Glycine. R-S-Cysteinylglycine + H2O <=> S-Substituted L-cysteine + Glycine (R04951, EC 3.4.11.1, 3.4.11.2). Catalysed by leucyl aminopeptidase: XU06_16800; aminopeptidase N: XU06_15115, XU06_17875.
  NADP+ => NADPH. Isocitrate + NADP+ <=> 2-Oxoglutarate + CO2 + NADPH + H+ (R00267, EC 1.1.1.42). Catalysed by isocitrate dehydrogenase: XU06_09865.
  NADP+ => NADPH. 6-Phospho-D-gluconate + NADP+ <=> D-Ribulose 5-phosphate + CO2 + NADPH + H+ (R01528, EC 1.1.1.44). Catalysed by 6-phosphogluconate dehydrogenase: XU06_00015, XU06_14440.
  NADP+ => NADPH. beta-D-Glucose 6-phosphate + NADP+ <=> D-Glucono-1,5-lactone 6-phosphate + NADPH + H+ (R02736, EC 1.1.1.363, 1.1.1.49). Catalysed by glucose-6-phosphate 1-dehydrogenase: XU06_14150.
  Putrescine => Spermidine. S-Adenosylmethioninamine + Putrescine <=> 5'-Methylthioadenosine + Spermidine (R01920, EC 2.5.1.16). Catalysed by spermidine synthase: XU06_25120.
  Cadaverine => Aminopropylcadaverine. S-Adenosylmethioninamine + Cadaverine <=> 5'-Methylthioadenosine + Aminopropylcadaverine (R08359, EC 2.5.1.16). Catalysed by spermidine synthase: XU06_25120.
